Gut microbiome atlas model msp_0211: genome-scale metabolic model of Mediterranea massiliensis (metagenomic species pangenome msp_0211)
An automatically built model of a metagenomic species pangenome from the Human Gut Microbiome Atlas. It has no gene rules.

The model has 1819 reactions, 1733 metabolites and 0 genes. Metabolites by compartment: cytosol 1583, boundary 149, extracellularC 1.
The model file names no subsystems; reactions are grouped by the subsystem or pathway that their identifiers have in BiGG, VMH, KEGG or MetaCyc, so a group may be only a fragment of its pathway.

Subsystems (reactions, genes):
- Reactions with no subsystem: 533, 0
- Transport: 160, 0
- Exchange and demand reactions: 140, 0
- Purine metabolism: 79, 0
- Pyrimidine metabolism: 53, 0
- Fatty acid biosynthesis: 48, 0
- Porphyrin and chlorophyll metabolism: 39, 0
- Cysteine and methionine metabolism: 26, 0
- Arginine and proline metabolism: 25, 0
- Glycine, serine and threonine metabolism: 23, 0
- Pentose and glucuronate interconversions: 23, 0
- Galactose metabolism: 21, 0
- Glycolysis / Gluconeogenesis: 20, 0
- Alanine, aspartate and glutamate metabolism: 19, 0
- Amino sugar and nucleotide sugar metabolism: 18, 0
- Phenylalanine, tyrosine and tryptophan biosynthesis: 18, 0
- Aminoacyl-tRNA biosynthesis: 18, 0
- Starch and sucrose metabolism: 17, 0
- Nicotinate and nicotinamide metabolism: 17, 0
- One carbon pool by folate: 17, 0
- Histidine metabolism: 16, 0
- Terpenoid backbone biosynthesis: 16, 0
- Lysine biosynthesis: 15, 0
- Ubiquinone and other terpenoid-quinone biosynthesis: 15, 0
- Pentose phosphate pathway: 15, 0
- Pantothenate and CoA biosynthesis: 13, 0
- Pyruvate metabolism: 13, 0
- Fructose and mannose metabolism: 13, 0
- Valine, leucine and isoleucine biosynthesis: 13, 0
- Folate biosynthesis: 12, 0
- Primary bile acid biosynthesis: 12, 0
- Lipopolysaccharide biosynthesis: 12, 0
- Riboflavin metabolism: 11, 0
- Thiamine metabolism: 11, 0
- Glycerolipid metabolism: 11, 0
- Butanoate metabolism: 11, 0
- Drug metabolism - other enzymes: 11, 0
- Glyoxylate and dicarboxylate metabolism: 10, 0
- Vitamin B6 metabolism: 10, 0
- Citrate cycle (TCA cycle): 10, 0
- Tryptophan metabolism: 10, 0
- Valine, leucine and isoleucine degradation: 10, 0
- Glycerophospholipid metabolism: 10, 0
- Fatty Acid Degradation: 10, 0
- Steroid hormone biosynthesis: 10, 0
- Phenylalanine metabolism: 9, 0
- Propanoate metabolism: 9, 0
- Peptidoglycan biosynthesis: 9, 0
- Streptomycin biosynthesis: 8, 0
- Methane metabolism: 8, 0
- Nitrogen metabolism: 7, 0
- beta-Alanine metabolism: 7, 0
- Sphingolipid metabolism: 6, 0
- Chloroalkane and chloroalkene degradation: 6, 0
- alpha-Linolenic acid metabolism: 6, 0
- Glutathione metabolism: 5, 0
- Biotin metabolism: 5, 0
- Cyanoamino acid metabolism: 5, 0
- Benzoate degradation: 4, 0
- Taurine and hypotaurine metabolism: 4, 0
- D-Glutamine and D-glutamate metabolism: 4, 0
- Lysine degradation: 4, 0
- Sulfur metabolism: 4, 0
- Aminobenzoate degradation: 4, 0
- Lipoic acid metabolism: 4, 0
- Tyrosine metabolism: 3, 0
- Inositol phosphate metabolism: 3, 0
- Polyketide sugar unit biosynthesis: 3, 0
- Ascorbate and aldarate metabolism: 3, 0
- Selenocompound metabolism: 3, 0
- Nitrotoluene degradation: 3, 0
- Retinol metabolism: 3, 0
- D-Alanine metabolism: 2, 0
- Synthesis and degradation of ketone bodies: 2, 0
- Carbon fixation in photosynthetic organisms: 2, 0
- L-idonate degradation: 2, 0
- Penicillin and cephalosporin biosynthesis: 2, 0
- enterobacterial common antigen biosynthesis: 2, 0
- Ether lipid metabolism: 2, 0
- Phenylpropanoid biosynthesis: 2, 0
- Styrene degradation: 2, 0
- Butirosin and neomycin biosynthesis: 2, 0
- Naphthalene degradation: 2, 0
- superpathway of fatty acid biosynthesis II (plant): 2, 0
- (aminomethyl)phosphonate degradation: 1, 0
- nylon-6 oligomer degradation: 1, 0
- pyruvate fermentation to acetate and lactate I: 1, 0
- superoxide radicals degradation: 1, 0
- glucose and glucose-1-phosphate degradation: 1, 0
- superpathway of chorismate metabolism: 1, 0
- S-methyl-5-thio-alpha-D-ribose 1-phosphate degradation II: 1, 0
- beta-alanine biosynthesis II: 1, 0
- glycerol degradation V: 1, 0
- choline-O-sulfate degradation: 1, 0
- superpathway of (Kdo)2-lipid A biosynthesis: 1, 0
- D-arabinose degradation II: 1, 0
- sedoheptulose bisphosphate bypass: 1, 0
- L-lysine biosynthesis I: 1, 0
- methylglyoxal degradation VI: 1, 0
- superpathway of seleno-compound metabolism: 1, 0
- D-Arginine and D-ornithine metabolism: 1, 0
- lactose degradation II: 1, 0
- poly(ribitol phosphate) wall teichoic acid biosynthesis I (B. subtilis): 1, 0
- acetyl-CoA fermentation to butanoate II: 1, 0
- Limonene and pinene degradation: 1, 0
- Biosynthesis of ansamycins: 1, 0
- Biosynthesis of vancomycin group antibiotics: 1, 0
- Metabolism of xenobiotics by cytochrome P450: 1, 0
- colanic acid building blocks biosynthesis: 1, 0
- long-chain fatty acid activation: 1, 0
- N-Glycan biosynthesis: 1, 0
- S-adenosyl-L-methionine cycle I: 1, 0
- Glycosphingolipid biosynthesis - ganglio series: 1, 0
- UREA CYCLE: 1, 0
- Biosynthesis of unsaturated fatty acids: 1, 0
- superpathway of cytosolic glycolysis (plants), pyruvate dehydrogenase and TCA cycle: 1, 0
- palmitate biosynthesis I (animals and fungi): 1, 0
- superpathway of branched chain amino acid biosynthesis: 1, 0
- spermine and spermidine degradation I: 1, 0
- superpathway of phospholipid biosynthesis I (bacteria): 1, 0
- Flavone and flavonol biosynthesis: 1, 0
- 1,5-anhydrofructose degradation: 1, 0
- Phosphonate and phosphinate metabolism: 1, 0
- sulfide oxidation III (persulfide dioxygenase): 1, 0
- ATP biosynthesis: 1, 0
- L-leucine degradation I: 1, 0

Biomass reaction Biomass_Bacteria: 54.613 H2O + 59.98 ATP + 0.001787 NAD + 4.5e-05 NADH + 0.000335 NADPH + 0.000112 NADP + 0.000168 CoA + 0.01128 NH3 + 0.000223 FAD + 0.000223 Pyridoxal phosphate + 0.000223 S-Adenosyl-L-methionine + 0.000279 Acetyl-CoA + 0.2557 L-Glutamate + 0.000223 Heme + 0.003008 Mn2+ + 0.5953 Glycine + 0.003008 Zn2+ + 0.4991 L-Alanine + 0.2091 GTP + 0.3334 L-Lysine + 0.2342 L-Aspartate + 0.000223 GSH + 0.00376 Sulfate + 0.2874 L-Arginine + 0.1298 CTP + 0.2557 L-Glutamine + 0.2097 L-Serine + 0.000223 TPP + 0.003008 Cu2+ + 0.1493 L-Methionine + 0.1401 UTP + 0.004512 Ca2+ + 0.05523 L-Tryptophan + 0.18 L-Phenylalanine + 0.134 L-Tyrosine + 3.1e-05 Malonyl-CoA + 9.8e-05 Succinyl-CoA + 0.08899 L-Cysteine + 0.000223 Tetrahydrofolate + 0.004512 Cl- + 0.4378 L-Leucine + 0.02481 dATP + 0.03327 Putrescine + 0.0921 L-Histidine + 0.000223 5-10-Methylenetetrahydrofolate + 0.2148 L-Proline + 0.2342 L-Asparagine + 0.003008 Co2+ + 0.4119 L-Valine + 0.2465 L-Threonine + 0.000223 10-Formyltetrahydrofolate + 0.000223 Chorismate + 0.000223 Riboflavin + 0.02561 dGTP + 0.007519 Mg + 0.006744 Spermidine + 0.2823 L-Isoleucine + 0.000223 5-Methyltetrahydrofolate + 0.02561 dCTP + 0.02481 TTP + 0.000223 Siroheme + 5.5e-05 Bactoprenyl diphosphate + 0.006767 Fe2+ + 0.006767 fe3 + 0.001345 two linked disacharide tripeptide murein units (uncrosslinked, middle of chain) + 0.000605 two disacharide linked murein units, tripeptide crosslinked tetrapeptide (A2pm->D-ala) (middle of chain) + 0.005381 two linked disacharide tetrapeptide murein units (uncrosslinked, middle of chain) + 0.005448 two disacharide linked murein units, tetrapeptide corsslinked tetrapeptide (A2pm->D-ala) (middle of chain) + 0.000673 three disacharide linked murein units (tetrapeptide crosslinked tetrapeptide (A2pm->D-ala) & tetrapeptide corsslinked tetrapeptide (A2pm->D-ala)) (middle of chain) => 59.81 ADP + 58.8062 Phosphate + 0.7498 PPi + 59.81 H+ + Biomass